One subsystem of NT5051 (franciscozorrilla/melanie_screen_GEMs), a genome-scale metabolic model of an organism or community that the file does not name: 4 reactions and 2 genes.
The model file names no subsystems; reactions are grouped by the subsystem or pathway that their identifiers have in BiGG, VMH, KEGG or MetaCyc, so a group may be only a fragment of its pathway.

- 4-Amino-5-hydroxymethyl-2-methylpyrimidine + CTP -> 4-Amino-2-methyl-5-phosphomethylpyrimidine + CDP + H+ in the cytosol. Hydroxymethylpyrimidine kinase (CTP), encoded by NZ_JAHOKL010000010_1_44.
- 4-Amino-5-hydroxymethyl-2-methylpyrimidine + UTP -> 4-Amino-2-methyl-5-phosphomethylpyrimidine + H+ + UDP in the cytosol. Hydroxymethylpyrimidine kinase (UTP), encoded by NZ_JAHOKL010000010_1_44.
- 4-Amino-5-hydroxymethyl-2-methylpyrimidine + GTP -> 4-Amino-2-methyl-5-phosphomethylpyrimidine + GDP + H+ in the cytosol. Hydroxymethylpyrimidine kinase (GTP), encoded by NZ_JAHOKL010000010_1_44.
- D-4'-Phosphopantothenate + CTP + L-Cysteine -> N-((R)-4-Phosphopantothenoyl)-L-cysteine + CDP + H+ + Phosphate in the cytosol. Phosphopantothenate-cysteine ligase (EC 6.3.2.5), encoded by NZ_JAHOKL010000001_1_63.

Subsystem: Vitamins and Cofactor Biosynthesis